monolignol glucosides biosynthesis in an organism or community that the file does not name
Subsystem of metaCyc (sthiele/pyasp), a genome-scale metabolic model of an organism or community that the file does not name. It holds 4 reactions.
The model file names no subsystems; reactions are grouped by the subsystem or pathway that their identifiers have in BiGG, VMH, KEGG or MetaCyc, so a group may be only a fragment of its pathway.

reaction | equation | compartment | EC | gene rule | PMID
UDPglucose:coniferyl-alcohol 4'-beta-D-glucosyltransferase | UDP-D-glucose: C15H24N2O17P2 + sinapyl-alcohol: C11H14O4 ⇌ H+: H + syringin: C17H24O9 + UDP: C9H11N2O12P2 | CCO-CYTOSOL | - | - | -
RXN-91 | UDP-D-glucose: C15H24N2O17P2 + coniferaldehyde: C10H10O3 ⇌ H+: H + coniferaldehyde glucoside: C16H20O8 + UDP: C9H11N2O12P2 | CCO-CYTOSOL | - | - | -
RXN-92 | UDP-D-glucose: C15H24N2O17P2 + sinapaldehyde: C11H12O4 ⇌ H+: H + sinapaldehyde glucoside: C17H22O9 + UDP: C9H11N2O12P2 | CCO-CYTOSOL | - | - | -
RXN-95 | UDP-D-glucose: C15H24N2O17P2 + dihydroconiferyl alcohol: C10H14O3 ⇌ H+: H + dihydroconiferyl alcohol glucoside: C16H24O8 + UDP: C9H11N2O12P2 | CCO-CYTOSOL | - | - | -